Pathway: Metabolic pathways - Staphylococcus caprae (part 3 of 6)
KEGG pathway scar01100
Organism: Staphylococcus caprae (Prokaryotes > Bacteria > Bacilli > Staphylococcus)
Projected from a reference pathway through KEGG orthologs, so not all of it need apply to this organism.

Thiamine salvage pathway, HMP/HET => TMP (module M00899, complete in this genome)
3. 4-Amino-2-methyl-5-(phosphooxymethyl)pyrimidine <=> 4-Amino-5-hydroxymethyl-2-methylpyrimidine diphosphate. ATP + 4-Amino-2-methyl-5-(phosphooxymethyl)pyrimidine <=> ADP + 4-Amino-5-hydroxymethyl-2-methylpyrimidine diphosphate (R04509, EC 2.7.4.7). Catalysed by hydroxymethylpyrimidine/phosphomethylpyrimidine kinase: thiD.
4. 4-Amino-5-hydroxymethyl-2-methylpyrimidine diphosphate + 4-Methyl-5-(2-phosphooxyethyl)thiazole <=> Thiamin monophosphate. 4-Amino-5-hydroxymethyl-2-methylpyrimidine diphosphate + 4-Methyl-5-(2-phosphooxyethyl)thiazole <=> Diphosphate + Thiamin monophosphate (R03223, EC 2.5.1.3). Catalysed by thiamine-phosphate pyrophosphorylase: DWB96_04215.

C10-C20 isoprenoid biosynthesis, bacteria (module M00364, complete in this genome)
1. Dimethylallyl diphosphate + Isopentenyl diphosphate <=> Geranyl diphosphate. Dimethylallyl diphosphate + Isopentenyl diphosphate <=> Diphosphate + Geranyl diphosphate (R01658, EC 2.5.1.1). Catalysed by geranylgeranyl diphosphate synthase, type II: DWB96_06725.
2. Geranyl diphosphate + Isopentenyl diphosphate <=> trans,trans-Farnesyl diphosphate. Geranyl diphosphate + Isopentenyl diphosphate <=> Diphosphate + trans,trans-Farnesyl diphosphate (R02003, EC 2.5.1.10). Catalysed by geranylgeranyl diphosphate synthase, type II: DWB96_06725.
3. trans,trans-Farnesyl diphosphate + Isopentenyl diphosphate <=> Geranylgeranyl diphosphate. trans,trans-Farnesyl diphosphate + Isopentenyl diphosphate <=> Diphosphate + Geranylgeranyl diphosphate (R02061, EC 2.5.1.29). Catalysed by geranylgeranyl diphosphate synthase, type II: DWB96_06725.

UDP-Glc biosynthesis, Glc => UDP-Glc (module M00549, complete in this genome)
1. alpha-D-Glucose <=> alpha-D-Glucose 6-phosphate. Reaction R01786 (DWB96_06575), as in step 1 of module M00001.
2. alpha-D-Glucose 6-phosphate <=> D-Glucose 1-phosphate. D-Glucose 1-phosphate <=> alpha-D-Glucose 6-phosphate (R00959, EC 5.4.2.2). Catalysed by phosphoglucomutase: DWB96_09415.
3. D-Glucose 1-phosphate <=> UDP-glucose. UTP + D-Glucose 1-phosphate <=> Diphosphate + UDP-glucose (R00289, EC 2.7.7.9). Catalysed by UTP--glucose-1-phosphate uridylyltransferase: galU (DWB96_02355).

Betaine biosynthesis, choline => betaine (module M00555, complete in this genome)
1. Choline <=> Betaine aldehyde. Choline + Acceptor <=> Betaine aldehyde + Reduced acceptor (R01025, EC 1.1.99.1). Catalysed by choline dehydrogenase: betA (DWB96_01625).
2. Betaine aldehyde <=> Betaine. Betaine aldehyde + NAD+ + H2O <=> Betaine + NADH + 2 H+ (R02565, EC 1.2.1.8). Catalysed by betaine-aldehyde dehydrogenase: betB (DWB96_01620). Alternatively: Betaine aldehyde + NADP+ + H2O <=> Betaine + NADPH + 2 H+ (R02566, EC 1.2.1.8). Catalysed by betaine-aldehyde dehydrogenase: betB.

Pyruvate oxidation, pyruvate => acetyl-CoA (module M00307, complete in this genome)
1. Pyruvate + Thiamin diphosphate => 2-(alpha-Hydroxyethyl)thiamine diphosphate. Pyruvate + Thiamin diphosphate <=> 2-(alpha-Hydroxyethyl)thiamine diphosphate + CO2 (R00014, EC 1.2.4.1, 2.2.1.6). Catalysed by pyruvate dehydrogenase E1 component subunit alpha: pdhA (DWB96_09220); pyruvate dehydrogenase E1 component subunit beta: DWB96_09215; acetolactate synthase I/II/III large subunit: alsS, ilvB; acetolactate synthase I/III small subunit: DWB96_04390.
2. 2-(alpha-Hydroxyethyl)thiamine diphosphate + Enzyme N6-(lipoyl)lysine <=> [Dihydrolipoyllysine-residue acetyltransferase] S-acetyldihydrolipoyllysine + Thiamin diphosphate (R03270, EC 1.2.4.1). Catalysed by pyruvate dehydrogenase E1 component subunit alpha: pdhA; pyruvate dehydrogenase E1 component subunit beta: DWB96_09215.
3. [Dihydrolipoyllysine-residue acetyltransferase] S-acetyldihydrolipoyllysine => Acetyl-CoA + Enzyme N6-(dihydrolipoyl)lysine. Acetyl-CoA + Enzyme N6-(dihydrolipoyl)lysine <=> CoA + [Dihydrolipoyllysine-residue acetyltransferase] S-acetyldihydrolipoyllysine (R02569, EC 2.3.1.12). Catalysed by pyruvate dehydrogenase E2 component (dihydrolipoyllysine-residue acetyltransferase): DWB96_09210.
  Alternative to steps 1-3: Pyruvate <=> Acetyl-CoA. Pyruvate + CoA + NAD+ <=> Acetyl-CoA + CO2 + NADH + H+ (R00209, EC 1.2.1.104). Catalysed by pyruvate dehydrogenase E1 component subunit alpha: pdhA; pyruvate dehydrogenase E1 component subunit beta: DWB96_09215; dihydrolipoyl dehydrogenase: lpdA; pyruvate dehydrogenase E2 component (dihydrolipoyllysine-residue acetyltransferase): DWB96_09210. Alternatively: 2 Reduced ferredoxin + Acetyl-CoA + CO2 + 2 H+ <=> 2 Oxidized ferredoxin + Pyruvate + CoA (R01196, EC 1.2.7.11). Catalysed by 2-oxoglutarate/2-oxoacid ferredoxin oxidoreductase subunit alpha: DWB96_07940; 2-oxoglutarate/2-oxoacid ferredoxin oxidoreductase subunit beta: DWB96_07935.
4. Enzyme N6-(dihydrolipoyl)lysine <=> Enzyme N6-(lipoyl)lysine. Reaction R07618 (lpdA), as in step 6 of module M00009.

Arginine biosynthesis, ornithine => arginine (module M00844, complete in this genome)
1. Carbamoyl phosphate + L-Ornithine <=> L-Citrulline. Carbamoyl phosphate + L-Ornithine <=> Orthophosphate + L-Citrulline (R01398, EC 2.1.3.3). Catalysed by ornithine carbamoyltransferase: argF (DWB96_00520), argF (DWB96_01295).
2. L-Citrulline + L-Aspartate <=> N-(L-Arginino)succinate. ATP + L-Citrulline + L-Aspartate <=> AMP + Diphosphate + N-(L-Arginino)succinate (R01954, EC 6.3.4.5). Catalysed by argininosuccinate synthase: DWB96_09775.
3. N-(L-Arginino)succinate <=> L-Arginine + Fumarate. N-(L-Arginino)succinate <=> Fumarate + L-Arginine (R01086, EC 4.3.2.1). Catalysed by argininosuccinate lyase: argH (DWB96_09780).

Staphyloferrin A biosynthesis, L-ornithine => staphyloferrin A (module M00876, complete in this genome)
1. L-Ornithine <=> D-Ornithine (R00672, EC 5.1.1.12). Catalysed by ornithine racemase: DWB96_03760.
2. D-Ornithine + Citrate <=> N5-Citryl-D-ornithine. D-Ornithine + Citrate + ATP <=> N5-Citryl-D-ornithine + AMP + Diphosphate (R12353, EC 6.3.2.58). Catalysed by D-ornithine---citrate ligase: DWB96_03745.
3. N5-Citryl-D-ornithine + Citrate <=> Staphyloferrin A. N5-Citryl-D-ornithine + Citrate + ATP <=> Staphyloferrin A + AMP + Diphosphate (R12354, EC 6.3.2.57). Catalysed by staphyloferrin A synthase: DWB96_03755.

Lipoic acid biosynthesis, animals and bacteria, octanoyl-ACP => dihydrolipoyl-H => dihydrolipoyl-E2 (module M00883, complete in this genome)
1. Octanoyl-[acp] <=> [Glycine cleavage system H]-N6-octanoyl-L-lysine. Octanoyl-[acp] + Glycine cleavage system H <=> [Glycine cleavage system H]-N6-octanoyl-L-lysine + Acyl-carrier protein (R12428, EC 2.3.1.181). Catalysed by lipoyl(octanoyl) transferase: DWB96_06650.
2. [Glycine cleavage system H]-N6-octanoyl-L-lysine <=> Dihydrolipoylprotein. [Glycine cleavage system H]-N6-octanoyl-L-lysine + [Fe-S] cluster scaffold protein carrying a [4Fe-4S]2+ cluster + 2 S-Adenosyl-L-methionine + 2 Reduced [2Fe-2S] ferredoxin + 8 H+ <=> Dihydrolipoylprotein + [Fe-S] cluster scaffold protein + 2 Hydrogen sulfide + 4 Fe2+ + 2 L-Methionine + 2 5'-Deoxyadenosine + 2 Oxidized [2Fe-2S] ferredoxin (R12424, EC 2.8.1.8). Catalysed by lipoyl synthase: lipA (DWB96_09955).
3. Dihydrolipoylprotein <=> Enzyme N6-(dihydrolipoyl)lysine. Dihydrolipoylprotein + Lipoyl-carrier protein E2 <=> Glycine cleavage system H + Enzyme N6-(dihydrolipoyl)lysine (R12432, EC 2.3.1.204). Catalysed by lipoyl-[GcvH]:protein N-lipoyltransferase: DWB96_11585.

Cysteine biosynthesis, serine => cysteine (module M00021, complete in this genome)
1. L-Serine <=> O-Acetyl-L-serine. L-Serine + Acetyl-CoA <=> O-Acetyl-L-serine + CoA (R00586, EC 2.3.1.30). Catalysed by serine O-acetyltransferase: cysE (DWB96_11925).
2. O-Acetyl-L-serine + Hydrogen sulfide <=> L-Cysteine. O-Acetyl-L-serine + Hydrogen sulfide <=> L-Cysteine + Acetate (R00897, EC 2.5.1.47). Catalysed by cysteine synthase: cysK (DWB96_12090).

Phosphate acetyltransferase-acetate kinase pathway, acetyl-CoA => acetate (module M00579, complete in this genome)
1. Acetyl-CoA <=> Acetyl phosphate. Acetyl-CoA + Orthophosphate <=> CoA + Acetyl phosphate (R00230, EC 2.3.1.8). Catalysed by phosphate acetyltransferase: pta (DWB96_11590).
2. Acetyl phosphate <=> Acetate. ATP + Acetate <=> ADP + Acetyl phosphate (R00315, EC 2.7.2.1). Catalysed by acetate kinase: DWB96_05840.

Reductive citrate cycle (Arnon-Buchanan cycle) (module M00173, partly present)
1. Acetyl-CoA <=> Pyruvate. Reaction R01196 (DWB96_07940, DWB96_07935), as in the alternative to steps 1-3 of module M00307.
2. Pyruvate <=> Phosphoenolpyruvate. ATP + Pyruvate + Orthophosphate <=> AMP + Phosphoenolpyruvate + Diphosphate (R00206, EC 2.7.9.1). Catalysed by pyruvate, orthophosphate dikinase: DWB96_01655.
3. Phosphoenolpyruvate <=> Oxaloacetate. Reaction R00345. No gene is listed for this step.
  Alternative to steps 2-3: Pyruvate <=> Oxaloacetate. ATP + Pyruvate + HCO3- <=> ADP + Orthophosphate + Oxaloacetate (R00344, EC 6.4.1.1). Catalysed by pyruvate carboxylase: DWB96_09115.
4. Oxaloacetate <=> (S)-Malate. Reaction R00342 (mdh), as in step 10 of module M00009.
5. (S)-Malate <=> Fumarate. Reaction R01082 (fumC), as in step 9 of module M00009.
6. Fumarate <=> Succinate. Reaction R02164 (DWB96_08895, DWB96_08890, DWB96_08900), as in step 8 of module M00009.
7. Succinate <=> Succinyl-CoA. Reaction R00405 (DWB96_08150, DWB96_08155), as in step 7 of module M00009.
8. Succinyl-CoA <=> 2-Oxoglutarate. Reaction R01197 (DWB96_07940, DWB96_07935), as in the alternative to steps 4-5 of module M00009.
9. 2-Oxoglutarate <=> Isocitrate. Reaction R00267 (DWB96_05920), as in step 3 of module M00009.
10. Isocitrate <=> cis-Aconitate. Reaction R01900 (acnA), as in step 2 of module M00009.
11. cis-Aconitate <=> Citrate. Reaction R01325 (acnA), as in step 2 of module M00009.
12. Citrate <=> (3S)-Citryl-CoA. Reaction R01322. No gene is listed for this step.
13. (3S)-Citryl-CoA <=> Oxaloacetate + Acetyl-CoA. Reaction R00354. No gene is listed for this step.

Histidine biosynthesis, PRPP => histidine (module M00026, partly present)
1. 5-Phospho-alpha-D-ribose 1-diphosphate <=> 1-(5-Phospho-D-ribosyl)-ATP. 1-(5-Phospho-D-ribosyl)-ATP + Diphosphate <=> ATP + 5-Phospho-alpha-D-ribose 1-diphosphate (R01071, EC 2.4.2.17). Catalysed by ATP phosphoribosyltransferase: DWB96_00840.
2. 1-(5-Phospho-D-ribosyl)-ATP <=> Phosphoribosyl-AMP. 1-(5-Phospho-D-ribosyl)-ATP + H2O <=> Phosphoribosyl-AMP + Diphosphate (R04035, EC 3.6.1.31). Catalysed by phosphoribosyl-AMP cyclohydrolase / phosphoribosyl-ATP pyrophosphohydrolase: DWB96_00875.
3. Phosphoribosyl-AMP <=> 5-(5-Phospho-D-ribosylaminoformimino)-1-(5-phosphoribosyl)-imidazole-4-carboxamide. Phosphoribosyl-AMP + H2O <=> 5-(5-Phospho-D-ribosylaminoformimino)-1-(5-phosphoribosyl)-imidazole-4-carboxamide (R04037, EC 3.5.4.19). Catalysed by phosphoribosyl-AMP cyclohydrolase / phosphoribosyl-ATP pyrophosphohydrolase: DWB96_00875.
4. 5-(5-Phospho-D-ribosylaminoformimino)-1-(5-phosphoribosyl)-imidazole-4-carboxamide <=> N-(5'-Phospho-D-1'-ribulosylformimino)-5-amino-1-(5''-phospho-D-ribosyl)-4-imidazolecarboxamide (R04640, EC 5.3.1.16). Catalysed by phosphoribosylformimino-5-aminoimidazole carboxamide ribotide isomerase: DWB96_00865.
5. N-(5'-Phospho-D-1'-ribulosylformimino)-5-amino-1-(5''-phospho-D-ribosyl)-4-imidazolecarboxamide <=> D-erythro-1-(Imidazol-4-yl)glycerol 3-phosphate. N-(5'-Phospho-D-1'-ribulosylformimino)-5-amino-1-(5''-phospho-D-ribosyl)-4-imidazolecarboxamide + L-Glutamine <=> D-erythro-1-(Imidazol-4-yl)glycerol 3-phosphate + 1-(5'-Phosphoribosyl)-5-amino-4-imidazolecarboxamide + L-Glutamate (R04558, EC 4.3.2.10). Catalysed by imidazole glycerol-phosphate synthase subunit HisF: DWB96_00870; imidazole glycerol-phosphate synthase subunit HisH: DWB96_00860.
6. D-erythro-1-(Imidazol-4-yl)glycerol 3-phosphate <=> 3-(Imidazol-4-yl)-2-oxopropyl phosphate. D-erythro-1-(Imidazol-4-yl)glycerol 3-phosphate <=> 3-(Imidazol-4-yl)-2-oxopropyl phosphate + H2O (R03457, EC 4.2.1.19). Catalysed by imidazoleglycerol-phosphate dehydratase: DWB96_00855.
7. 3-(Imidazol-4-yl)-2-oxopropyl phosphate <=> L-Histidinol phosphate. L-Histidinol phosphate + 2-Oxoglutarate <=> 3-(Imidazol-4-yl)-2-oxopropyl phosphate + L-Glutamate (R03243, EC 2.6.1.9). Catalysed by histidinol-phosphate aminotransferase: DWB96_00850, hisC (DWB96_10610).
8. L-Histidinol phosphate <=> L-Histidinol. Reaction R03013. No gene is listed for this step.
9. L-Histidinol <=> L-Histidinal. L-Histidinol + NAD+ <=> L-Histidinal + NADH + H+ (R03012, EC 1.1.1.23). Catalysed by histidinol dehydrogenase: DWB96_00845.
10. L-Histidinal <=> L-Histidine. L-Histidinal + H2O + NAD+ <=> L-Histidine + NADH + H+ (R01163, EC 1.1.1.23). Catalysed by histidinol dehydrogenase: DWB96_00845.

Heme biosynthesis, plants and bacteria, glutamate => heme (module M00121, partly present)
1. L-Glutamate <=> L-Glutamyl-tRNA(Glu). tRNA(Glu) + L-Glutamate + ATP <=> L-Glutamyl-tRNA(Glu) + Diphosphate + AMP (R05578, EC 6.1.1.24). Catalysed by nondiscriminating glutamyl-tRNA synthetase: DWB96_11930.
2. L-Glutamyl-tRNA(Glu) <=> (S)-4-Amino-5-oxopentanoate. Reaction R04109 (DWB96_06020), as in step 1 of module M00926.
3. (S)-4-Amino-5-oxopentanoate <=> 5-Aminolevulinate. Reaction R02272 (DWB96_05075, hemL), as in step 2 of module M00926.
4. 5-Aminolevulinate <=> Porphobilinogen. Reaction R00036 (DWB96_06040), as in step 3 of module M00926.
5. Porphobilinogen <=> Hydroxymethylbilane. Reaction R00084 (DWB96_06030), as in step 4 of module M00926.
6. Hydroxymethylbilane <=> Uroporphyrinogen III. Reaction R03165 (DWB96_06035), as in step 5 of module M00926.
7. Uroporphyrinogen III <=> Coproporphyrinogen III. Reaction R03197 (DWB96_05390), as in step 6 of module M00926.
8. Coproporphyrinogen III <=> Protoporphyrinogen IX. Reaction R03220 or R06895. No gene is listed for this step.
9. Protoporphyrinogen IX <=> Protoporphyrin. Protoporphyrinogen IX + 3 Oxygen <=> Protoporphyrin + 3 Hydrogen peroxide (R03222, EC 1.3.3.4). Catalysed by protoporphyrinogen/coproporphyrinogen III oxidase: DWB96_05400.
10. Protoporphyrin <=> Heme. Protoporphyrin + Fe2+ <=> Heme + 2 H+ (R00310, EC 4.98.1.1). Catalysed by protoporphyrin/coproporphyrin ferrochelatase: hemH.

Lysine biosynthesis, acetyl-DAP pathway, aspartate => lysine (module M00525, partly present)
1. L-Aspartate <=> 4-Phospho-L-aspartate. Reaction R00480 (DWB96_07410, DWB96_07735), as in step 1 of module M00017.
2. 4-Phospho-L-aspartate <=> L-Aspartate 4-semialdehyde. Reaction R02291 (DWB96_07405), as in step 2 of module M00017.
3. L-Aspartate 4-semialdehyde <=> (2S,4S)-4-Hydroxy-2,3,4,5-tetrahydrodipicolinate. L-Aspartate 4-semialdehyde + Pyruvate <=> (2S,4S)-4-Hydroxy-2,3,4,5-tetrahydrodipicolinate + H2O (R10147, EC 4.3.3.7). Catalysed by 4-hydroxy-tetrahydrodipicolinate synthase: DWB96_07400.
4. (2S,4S)-4-Hydroxy-2,3,4,5-tetrahydrodipicolinate <=> 2,3,4,5-Tetrahydrodipicolinate. 2,3,4,5-Tetrahydrodipicolinate + NAD+ + H2O <=> (2S,4S)-4-Hydroxy-2,3,4,5-tetrahydrodipicolinate + NADH + H+ (R04198, EC 1.17.1.8). Catalysed by 4-hydroxy-tetrahydrodipicolinate reductase: DWB96_07395. Alternatively: 2,3,4,5-Tetrahydrodipicolinate + NADP+ + H2O <=> (2S,4S)-4-Hydroxy-2,3,4,5-tetrahydrodipicolinate + NADPH + H+ (R04199, EC 1.17.1.8). Catalysed by 4-hydroxy-tetrahydrodipicolinate reductase: DWB96_07395.
5. 2,3,4,5-Tetrahydrodipicolinate <=> N-Acetyl-L-2-amino-6-oxopimelate. 2,3,4,5-Tetrahydrodipicolinate + Acetyl-CoA + H2O <=> N-Acetyl-L-2-amino-6-oxopimelate + CoA (R04364, EC 2.3.1.89). Catalysed by tetrahydrodipicolinate N-acetyltransferase: dapD (DWB96_07390).
6. N-Acetyl-L-2-amino-6-oxopimelate <=> N6-Acetyl-LL-2,6-diaminoheptanedioate. N6-Acetyl-LL-2,6-diaminoheptanedioate + 2-Oxoglutarate <=> N-Acetyl-L-2-amino-6-oxopimelate + L-Glutamate (R04467, EC 2.6.1.-). Catalysed by aminotransferase: DWB96_09450.
7. N6-Acetyl-LL-2,6-diaminoheptanedioate <=> LL-2,6-Diaminoheptanedioate. Reaction R02733. No gene is listed for this step.
8. LL-2,6-Diaminoheptanedioate <=> meso-2,6-Diaminoheptanedioate. Reaction R02735. No gene is listed for this step.
9. meso-2,6-Diaminoheptanedioate <=> L-Lysine. meso-2,6-Diaminoheptanedioate <=> L-Lysine + CO2 (R00451, EC 4.1.1.20). Catalysed by diaminopimelate decarboxylase: lysA (DWB96_07375).

Pimeloyl-ACP biosynthesis, BioC-BioH pathway, malonyl-ACP => pimeloyl-ACP (module M00572, partly present)
1. Malonyl-[acyl-carrier protein] <=> Malonyl-[acp] methyl ester. Reaction R09543. No gene is listed for this step.
2. Malonyl-[acp] methyl ester <=> 3-Ketoglutaryl-[acp] methyl ester. Malonyl-[acp] methyl ester + Malonyl-[acyl-carrier protein] <=> 3-Ketoglutaryl-[acp] methyl ester + CO2 + Acyl-carrier protein (R10115, EC 2.3.1.179). Catalysed by 3-oxoacyl-[acyl-carrier-protein] synthase II: fabF.
3. 3-Ketoglutaryl-[acp] methyl ester <=> 3-Hydroxyglutaryl-[acp] methyl ester. 3-Ketoglutaryl-[acp] methyl ester + NADPH + H+ <=> 3-Hydroxyglutaryl-[acp] methyl ester + NADP+ (R10116, EC 1.1.1.100). Catalysed by 3-oxoacyl-[acyl-carrier protein] reductase: DWB96_07985, fabG, DWB96_11735.
4. 3-Hydroxyglutaryl-[acp] methyl ester <=> Enoylglutaryl-[acp] methyl ester. 3-Hydroxyglutaryl-[acp] methyl ester <=> Enoylglutaryl-[acp] methyl ester + H2O (R10117, EC 4.2.1.59). Catalysed by 3-hydroxyacyl-[acyl-carrier-protein] dehydratase: fabZ.
5. Enoylglutaryl-[acp] methyl ester <=> Glutaryl-[acp] methyl ester. Enoylglutaryl-[acp] methyl ester + NADPH + H+ <=> Glutaryl-[acp] methyl ester + NADP+ (R10118, EC 1.3.1.10). Catalysed by enoyl-[acyl-carrier protein] reductase I: fabI.
6. Glutaryl-[acp] methyl ester <=> 3-Ketopimeloyl-[acp] methyl ester. Glutaryl-[acp] methyl ester + Malonyl-[acyl-carrier protein] <=> 3-Ketopimeloyl-[acp] methyl ester + CO2 + Acyl-carrier protein (R10119, EC 2.3.1.179). Catalysed by 3-oxoacyl-[acyl-carrier-protein] synthase II: fabF.
7. 3-Ketopimeloyl-[acp] methyl ester <=> 3-Hydroxypimeloyl-[acp] methyl ester. 3-Ketopimeloyl-[acp] methyl ester + NADPH + H+ <=> 3-Hydroxypimeloyl-[acp] methyl ester + NADP+ (R10120, EC 1.1.1.100). Catalysed by 3-oxoacyl-[acyl-carrier protein] reductase: DWB96_07985, fabG, DWB96_11735.
8. 3-Hydroxypimeloyl-[acp] methyl ester <=> Enoylpimeloyl-[acp] methyl ester. 3-Hydroxypimeloyl-[acp] methyl ester <=> Enoylpimeloyl-[acp] methyl ester + H2O (R10121, EC 4.2.1.59). Catalysed by 3-hydroxyacyl-[acyl-carrier-protein] dehydratase: fabZ.
9. Enoylpimeloyl-[acp] methyl ester <=> Pimeloyl-[acyl-carrier protein] methyl ester. Enoylpimeloyl-[acp] methyl ester + NADPH + H+ <=> Pimeloyl-[acyl-carrier protein] methyl ester + NADP+ (R10122, EC 1.3.1.10). Catalysed by enoyl-[acyl-carrier protein] reductase I: fabI.
10. Pimeloyl-[acyl-carrier protein] methyl ester <=> Pimeloyl-[acyl-carrier protein]. Reaction R09725. No gene is listed for this step.

Siroheme biosynthesis, glutamyl-tRNA => siroheme (module M00846, partly present)
1. L-Glutamyl-tRNA(Glu) <=> (S)-4-Amino-5-oxopentanoate. Reaction R04109 (DWB96_06020), as in step 1 of module M00926.
2. (S)-4-Amino-5-oxopentanoate <=> 5-Aminolevulinate. Reaction R02272 (DWB96_05075, hemL), as in step 2 of module M00926.
3. 5-Aminolevulinate <=> Porphobilinogen. Reaction R00036 (DWB96_06040), as in step 3 of module M00926.
4. Porphobilinogen <=> Hydroxymethylbilane. Reaction R00084 (DWB96_06030), as in step 4 of module M00926.
5. Hydroxymethylbilane <=> Uroporphyrinogen III. Reaction R03165 (DWB96_06035), as in step 5 of module M00926.
6. Uroporphyrinogen III <=> Precorrin 2. 2 S-Adenosyl-L-methionine + Uroporphyrinogen III <=> 2 S-Adenosyl-L-homocysteine + Precorrin 2 (R03194, EC 2.1.1.107). Catalysed by uroporphyrin-III C-methyltransferase: cobA (DWB96_01555), cobA (DWB96_02710).
7. Precorrin 2 <=> Sirohydrochlorin. Precorrin 2 + NAD+ <=> Sirohydrochlorin + NADH + H+ (R03947, EC 1.3.1.76). Catalysed by precorrin-2 dehydrogenase: DWB96_01560.
8. Sirohydrochlorin <=> Siroheme. Reaction R02864. No gene is listed for this step.

Thiamine biosynthesis, prokaryotes, AIR (+ DXP/glycine) => TMP/TPP (module M00895, partly present)
1. Sulfur-carrier protein <=> Adenylyl-[sulfur-carrier protein]. Sulfur-carrier protein + ATP <=> Adenylyl-[sulfur-carrier protein] + Diphosphate (R07459, EC 2.7.7.73). Catalysed by sulfur carrier protein ThiS adenylyltransferase: DWB96_02280.
2. Adenylyl-[sulfur-carrier protein] <=> Thiocarboxy-[sulfur-carrier protein]. [Enzyme]-S-sulfanylcysteine + Adenylyl-[sulfur-carrier protein] + Reduced acceptor <=> AMP + Thiocarboxy-[sulfur-carrier protein] + [Enzyme]-cysteine + Acceptor (R07461, EC 2.8.1.4). Catalysed by tRNA uracil 4-sulfurtransferase: DWB96_05820.
3. New starting compound: Glycine <=> Iminoglycine. Glycine + Oxygen <=> Iminoglycine + Hydrogen peroxide (R07463, EC 1.4.3.19). Catalysed by glycine oxidase: thiO (DWB96_02295).
4. 1-Deoxy-D-xylulose 5-phosphate + Iminoglycine + Thiocarboxy-[sulfur-carrier protein] <=> 2-[(2R,5Z)-2-Carboxy-4-methylthiazol-5(2H)-ylidene]ethyl phosphate. 1-Deoxy-D-xylulose 5-phosphate + Iminoglycine + Thiocarboxy-[sulfur-carrier protein] <=> 2-[(2R,5Z)-2-Carboxy-4-methylthiazol-5(2H)-ylidene]ethyl phosphate + Sulfur-carrier protein + 2 H2O (R10247, EC 2.8.1.10). Catalysed by thiazole synthase: DWB96_02285.
5. 2-[(2R,5Z)-2-Carboxy-4-methylthiazol-5(2H)-ylidene]ethyl phosphate <=> 2-(2-Carboxy-4-methylthiazol-5-yl)ethyl phosphate (R09977, EC 5.3.99.10). Catalysed by thiazole tautomerase (transcriptional regulator TenI): DWB96_02300.
6. New starting compound: Aminoimidazole ribotide <=> 4-Amino-2-methyl-5-(phosphooxymethyl)pyrimidine. Reaction R03472. No gene is listed for this step.
7. 4-Amino-2-methyl-5-(phosphooxymethyl)pyrimidine <=> 4-Amino-5-hydroxymethyl-2-methylpyrimidine diphosphate. Reaction R04509 (thiD), as in step 3 of module M00899.
8. 4-Amino-5-hydroxymethyl-2-methylpyrimidine diphosphate + 2-(2-Carboxy-4-methylthiazol-5-yl)ethyl phosphate <=> Thiamin monophosphate. 4-Amino-5-hydroxymethyl-2-methylpyrimidine diphosphate + 2-(2-Carboxy-4-methylthiazol-5-yl)ethyl phosphate <=> Thiamin monophosphate + Diphosphate + CO2 (R10712, EC 2.5.1.3). Catalysed by thiamine-phosphate pyrophosphorylase: DWB96_04215.
9. Thiamin monophosphate <=> Thiamin diphosphate. Reaction R00617. No gene is listed for this step.

De novo pyrimidine biosynthesis, glutamine (+ PRPP) => UMP (module M00051, partly present)
1. L-Glutamine <=> Carbamoyl phosphate. 2 ATP + L-Glutamine + HCO3- + H2O <=> 2 ADP + Orthophosphate + L-Glutamate + Carbamoyl phosphate (R00575, EC 6.3.5.5). Catalysed by carbamoyl-phosphate synthase large subunit: DWB96_08385; carbamoyl-phosphate synthase small subunit: DWB96_08390.
2. Carbamoyl phosphate <=> N-Carbamoyl-L-aspartate. Carbamoyl phosphate + L-Aspartate <=> Orthophosphate + N-Carbamoyl-L-aspartate (R01397, EC 2.1.3.2). Catalysed by aspartate carbamoyltransferase catalytic subunit: DWB96_08400.
3. N-Carbamoyl-L-aspartate <=> (S)-Dihydroorotate. (S)-Dihydroorotate + H2O <=> N-Carbamoyl-L-aspartate (R01993, EC 3.5.2.3). Catalysed by dihydroorotase: DWB96_08395.
4. (S)-Dihydroorotate <=> Orotate. (S)-Dihydroorotate + Fumarate <=> Orotate + Succinate (R01867, EC 1.3.98.1). Catalysed by dihydroorotate dehydrogenase (fumarate): DWB96_01845.
5. Orotate + 5-Phospho-alpha-D-ribose 1-diphosphate <=> Orotidine 5'-phosphate. Orotidine 5'-phosphate + Diphosphate <=> Orotate + 5-Phospho-alpha-D-ribose 1-diphosphate (R01870, EC 2.4.2.10). Catalysed by orotate phosphoribosyltransferase: DWB96_08375.
6. Orotidine 5'-phosphate <=> UMP. Orotidine 5'-phosphate <=> UMP + CO2 (R00965, EC 4.1.1.23). Catalysed by orotidine-5'-phosphate decarboxylase: DWB96_08380.

C5 isoprenoid biosynthesis, mevalonate pathway (module M00095, partly present)
1. Acetyl-CoA <=> Acetoacetyl-CoA. 2 Acetyl-CoA <=> CoA + Acetoacetyl-CoA (R00238, EC 2.3.1.9). Catalysed by acetyl-CoA C-acetyltransferase: DWB96_11655, DWB96_12845.
2. Acetoacetyl-CoA + Acetyl-CoA <=> (S)-3-Hydroxy-3-methylglutaryl-CoA. (S)-3-Hydroxy-3-methylglutaryl-CoA + CoA <=> Acetyl-CoA + H2O + Acetoacetyl-CoA (R01978, EC 2.3.3.10). Catalysed by hydroxymethylglutaryl-CoA synthase: DWB96_02050.
3. (S)-3-Hydroxy-3-methylglutaryl-CoA <=> (R)-Mevalonate. Reaction R02082. No gene is listed for this step.
4. (R)-Mevalonate <=> (R)-5-Phosphomevalonate. ATP + (R)-Mevalonate <=> ADP + (R)-5-Phosphomevalonate (R02245, EC 2.7.1.36). Catalysed by mevalonate kinase: mvk (DWB96_11580).
5. (R)-5-Phosphomevalonate <=> (R)-5-Diphosphomevalonate. ATP + (R)-5-Phosphomevalonate <=> ADP + (R)-5-Diphosphomevalonate (R03245, EC 2.7.4.2). Catalysed by phosphomevalonate kinase: DWB96_11570.
6. (R)-5-Diphosphomevalonate <=> Isopentenyl diphosphate. ATP + (R)-5-Diphosphomevalonate <=> ADP + Orthophosphate + Isopentenyl diphosphate + CO2 (R01121, EC 4.1.1.33). Catalysed by diphosphomevalonate decarboxylase: mvaD (DWB96_11575).
7. Isopentenyl diphosphate <=> Dimethylallyl diphosphate (R01123, EC 5.3.3.2). Catalysed by isopentenyl-diphosphate Delta-isomerase: DWB96_03000.

Cysteine biosynthesis, methionine => cysteine (module M00609, partly present)
1. L-Methionine <=> S-Adenosyl-L-methionine. Orthophosphate + Diphosphate + S-Adenosyl-L-methionine <=> ATP + L-Methionine + H2O (R00177, EC 2.5.1.6). Catalysed by S-adenosylmethionine synthetase: DWB96_05485.
2. S-Adenosyl-L-methionine <=> S-Adenosyl-L-homocysteine. Reaction R10404. No gene is listed for this step.
3. S-Adenosyl-L-homocysteine <=> S-Ribosyl-L-homocysteine. S-Adenosyl-L-homocysteine + H2O <=> S-Ribosyl-L-homocysteine + Adenine (R00194, EC 3.2.2.9). Catalysed by adenosylhomocysteine nucleosidase: mtnN (DWB96_06320).
4. S-Ribosyl-L-homocysteine <=> L-Homocysteine. S-Ribosyl-L-homocysteine <=> (S)-4,5-Dihydroxypentane-2,3-dione + L-Homocysteine (R01291, EC 4.4.1.21). Catalysed by S-ribosylhomocysteine lyase: DWB96_04000.
5. L-Homocysteine <=> L-Cystathionine. O-Acetyl-L-serine + L-Homocysteine <=> L-Cystathionine + Acetate (R10305, EC 2.5.1.134). Catalysed by cystathionine beta-synthase (O-acetyl-L-serine): DWB96_12390.
6. L-Cystathionine <=> L-Cysteine. L-Cystathionine + H2O <=> L-Cysteine + Ammonia + 2-Oxobutanoate (R01001, EC 4.4.1.1). Catalysed by cystathionine gamma-lyase / homocysteine desulfhydrase: DWB96_12385.

Ornithine biosynthesis, glutamate => ornithine (module M00028, partly present)
1. L-Glutamate <=> N-Acetyl-L-glutamate. Acetyl-CoA + L-Glutamate <=> CoA + N-Acetyl-L-glutamate (R00259, EC 2.3.1.1). Catalysed by glutamate N-acetyltransferase / amino-acid N-acetyltransferase: DWB96_06680.
2. N-Acetyl-L-glutamate <=> N-Acetyl-L-glutamate 5-phosphate. ATP + N-Acetyl-L-glutamate <=> ADP + N-Acetyl-L-glutamate 5-phosphate (R02649, EC 2.7.2.8). Catalysed by acetylglutamate kinase: argB (DWB96_06685).
3. N-Acetyl-L-glutamate 5-phosphate <=> N-Acetyl-L-glutamate 5-semialdehyde. N-Acetyl-L-glutamate 5-semialdehyde + Orthophosphate + NADP+ <=> N-Acetyl-L-glutamate 5-phosphate + NADPH + H+ (R03443, EC 1.2.1.38). Catalysed by N-acetyl-gamma-glutamyl-phosphate reductase: DWB96_06675.
4. N-Acetyl-L-glutamate 5-semialdehyde <=> N-Acetylornithine. Reaction R02283. No gene is listed for this step.
5. N-Acetylornithine <=> L-Ornithine. N-Acetylornithine + L-Glutamate <=> L-Ornithine + N-Acetyl-L-glutamate (R02282, EC 2.3.1.35). Catalysed by glutamate N-acetyltransferase / amino-acid N-acetyltransferase: DWB96_06680.

Adenine ribonucleotide degradation, AMP => Urate (module M00958, partly present)
1. AMP <=> IMP. Reaction R00181. No gene is listed for this step.
2. IMP <=> Inosine. IMP + H2O <=> Inosine + Orthophosphate (R01126, EC 3.1.3.5). Catalysed by 5'-nucleotidase / UDP-sugar diphosphatase: DWB96_11760.
3. From the substrate of step 1: AMP <=> Adenosine. AMP + H2O <=> Adenosine + Orthophosphate (R00183, EC 3.1.3.5). Catalysed by 5'-nucleotidase / UDP-sugar diphosphatase: DWB96_11760.
4. Adenosine <=> Inosine. Adenosine + H2O <=> Inosine + Ammonia (R01560, EC 3.5.4.4). Catalysed by purine-nucleoside/S-methyl-5'-thioadenosine phosphorylase / adenosine deaminase: pgeF (DWB96_08465).
5. Inosine <=> Hypoxanthine. Inosine + Orthophosphate <=> Hypoxanthine + alpha-D-Ribose 1-phosphate (R01863, EC 2.4.2.1). Catalysed by purine-nucleoside phosphorylase: deoD (DWB96_03975); purine-nucleoside/S-methyl-5'-thioadenosine phosphorylase / adenosine deaminase: pgeF.
6. Hypoxanthine <=> Xanthine. Reaction R01768 or R01769. No gene is listed for this step.
7. Xanthine <=> Urate. Reaction R02103 or R02107. No gene is listed for this step.

Phenylalanine biosynthesis, chorismate => phenylpyruvate => phenylalanine (module M00024, partly present)
1. Chorismate <=> Prephenate (R01715, EC 5.4.99.5). Catalysed by chorismate mutase: DWB96_06120; 3-deoxy-7-phosphoheptulonate synthase / chorismate mutase: aroF.
2. Prephenate <=> Phenylpyruvate. Prephenate <=> Phenylpyruvate + H2O + CO2 (R01373, EC 4.2.1.51). Catalysed by prephenate dehydratase: DWB96_04735.
3. Phenylpyruvate <=> L-Phenylalanine. L-Phenylalanine + 2-Oxoglutarate <=> Phenylpyruvate + L-Glutamate (R00694, EC 2.6.1.9). Catalysed by histidinol-phosphate aminotransferase: DWB96_00850, hisC.

Tyrosine biosynthesis, chorismate => HPP => tyrosine (module M00025, partly present)
1. Chorismate <=> Prephenate. Reaction R01715 (DWB96_06120, aroF), as in step 1 of module M00024.
2. Prephenate <=> 3-(4-Hydroxyphenyl)pyruvate. Prephenate + NAD+ <=> 3-(4-Hydroxyphenyl)pyruvate + CO2 + NADH + H+ (R01728, EC 1.3.1.12). Catalysed by prephenate dehydrogenase: DWB96_07555.
3. 3-(4-Hydroxyphenyl)pyruvate <=> L-Tyrosine. L-Tyrosine + 2-Oxoglutarate <=> 3-(4-Hydroxyphenyl)pyruvate + L-Glutamate (R00734, EC 2.6.1.9). Catalysed by histidinol-phosphate aminotransferase: DWB96_00850, hisC.

GABA (gamma-Aminobutyrate) shunt (module M00027, partly present)
1. L-Glutamate <=> 4-Aminobutanoate. Reaction R00261. No gene is listed for this step.
2. 4-Aminobutanoate <=> Succinate semialdehyde. 4-Aminobutanoate + 2-Oxoglutarate <=> Succinate semialdehyde + L-Glutamate (R01648, EC 2.6.1.19). Catalysed by 4-aminobutyrate aminotransferase: DWB96_01725.
3. Succinate semialdehyde <=> Succinate. Succinate semialdehyde + NAD+ + H2O <=> Succinate + NADH + H+ (R00713, EC 1.2.1.16). Catalysed by succinate-semialdehyde dehydrogenase / glutarate-semialdehyde dehydrogenase: DWB96_00690. Alternatively: Succinate semialdehyde + NADP+ + H2O <=> Succinate + NADPH + H+ (R00714, EC 1.2.1.16, 1.2.1.79). Catalysed by succinate-semialdehyde dehydrogenase / glutarate-semialdehyde dehydrogenase: DWB96_00690.

Isoleucine biosynthesis, pyruvate => 2-oxobutanoate (module M00535, partly present)
1. Pyruvate <=> (R)-2-Methylmalate. Reaction R07399. No gene is listed for this step.
2. (R)-2-Methylmalate <=> 2-Methylmaleate. (R)-2-Methylmalate <=> 2-Methylmaleate + H2O (R03896, EC 4.2.1.35). Catalysed by 3-isopropylmalate/(R)-2-methylmalate dehydratase large subunit: leuC; 3-isopropylmalate/(R)-2-methylmalate dehydratase small subunit: leuD.
3. 2-Methylmaleate <=> D-erythro-3-Methylmalate. 2-Methylmaleate + H2O <=> D-erythro-3-Methylmalate (R03898, EC 4.2.1.35). Catalysed by 3-isopropylmalate/(R)-2-methylmalate dehydratase large subunit: leuC; 3-isopropylmalate/(R)-2-methylmalate dehydratase small subunit: leuD.
4. D-erythro-3-Methylmalate <=> 2-Oxobutanoate. 2-Oxobutanoate + CO2 + NADH + H+ <=> D-erythro-3-Methylmalate + NAD+ (R00994, EC 1.1.1.85). Catalysed by 3-isopropylmalate dehydrogenase: leuB.

Assimilatory nitrate reduction, nitrate => ammonia (module M00531, partly present)
1. Nitrate <=> Nitrite. Nitrite + Acceptor + H2O <=> Nitrate + Reduced acceptor (R00798, EC 1.7.99.-). Catalysed by nitrate reductase / nitrite oxidoreductase, alpha subunit: DWB96_02715; nitrate reductase / nitrite oxidoreductase, beta subunit: narH (DWB96_02720); nitrate reductase gamma subunit: narI (DWB96_02730).
2. Nitrite <=> Ammonia. Ammonia + 3 NAD+ + 2 H2O <=> Nitrite + 3 NADH + 3 H+ (R00787, EC 1.7.1.4). Catalysed by nitrite reductase [NAD(P)H] small subunit: nirD (DWB96_02705); nitrite reductase [NAD(P)H] large subunit: DWB96_02700. Alternatively: Ammonia + 3 NADP+ + 2 H2O <=> Nitrite + 3 NADPH + 3 H+ (R00789, EC 1.7.1.4). Catalysed by nitrite reductase [NAD(P)H] small subunit: nirD; nitrite reductase [NAD(P)H] large subunit: DWB96_02700.

Acylglycerol degradation (module M00098, partly present)
1. Triacylglycerol <=> 1,2-Diacyl-sn-glycerol. Triacylglycerol + H2O <=> 1,2-Diacyl-sn-glycerol + Fatty acid (R02250, EC 3.1.1.3). Catalysed by triacylglycerol lipase: DWB96_00660, DWB96_00890, DWB96_12935.
